Degradation of aromatic compounds - Pseudonocardia sp. HH130629-09
KEGG pathway pseh01220
Organism: Pseudonocardia sp. HH130629-09 (Prokaryotes > Bacteria > Actinomycetota > Pseudonocardia)
Projected from a reference pathway through KEGG orthologs, so not all of it need apply to this organism.
Class: Pathway map

Catechol ortho-cleavage, catechol => 3-oxoadipate (module M00568, partly present)
1. Catechol => cis,cis-Muconate. Catechol + Oxygen <=> cis,cis-Muconate (R00817, EC 1.13.11.1). Catalysed by catechol 1,2-dioxygenase: XF36_16010, XF36_28695.
2. cis,cis-Muconate => (S)-5-Oxo-2,5-dihydrofuran-2-acetate. Reaction R06989. No gene is listed for this step.
3. (S)-5-Oxo-2,5-dihydrofuran-2-acetate <=> 2-Oxo-2,3-dihydrofuran-5-acetate (R06990, EC 5.3.3.4). Catalysed by muconolactone D-isomerase: XF36_16015.
4. 2-Oxo-2,3-dihydrofuran-5-acetate => 3-Oxoadipate. 2-Oxo-2,3-dihydrofuran-5-acetate + H2O <=> 3-Oxoadipate (R02991, EC 3.1.1.24). Catalysed by 3-oxoadipate enol-lactonase: XF36_12585, XF36_25810.

Further reactions
  trans-Cinnamate => cis-3-(3-Carboxyethenyl)-3,5-cyclohexadiene-1,2-diol. trans-Cinnamate + Oxygen + NADH + H+ <=> cis-3-(3-Carboxyethenyl)-3,5-cyclohexadiene-1,2-diol + NAD+ (R06783, EC 1.14.12.19). Catalysed by 3-phenylpropionate/trans-cinnamate dioxygenase ferredoxin component: XF36_06485.
  4-Methylbenzyl alcohol => p-Tolualdehyde. 4-Methylbenzyl alcohol + NAD+ <=> p-Tolualdehyde + NADH + H+ (R05282, EC 1.1.1.90). Catalysed by aryl-alcohol dehydrogenase: XF36_13810.
  2-Methylbenzyl alcohol => 2-Methylbenzaldehyde. 2-Methylbenzyl alcohol + NAD+ <=> 2-Methylbenzaldehyde + NADH + H+ (R05348, EC 1.1.1.90). Catalysed by aryl-alcohol dehydrogenase: XF36_13810.
  3-Methylbenzyl alcohol => 3-Methylbenzaldehyde. 3-Methylbenzyl alcohol + NAD+ <=> 3-Methylbenzaldehyde + NADH + H+ (R05347, EC 1.1.1.90). Catalysed by aryl-alcohol dehydrogenase: XF36_13810.
  Benzyl alcohol => Benzaldehyde. Benzyl alcohol + NAD+ <=> Benzaldehyde + NADH + H+ (R01763, EC 1.1.1.90). Catalysed by aryl-alcohol dehydrogenase: XF36_13810.
  4-Methylcatechol => 3-Methyl-cis,cis-hexadienedioate. 4-Methylcatechol + Oxygen <=> 3-Methyl-cis,cis-hexadienedioate (R05299, EC 1.13.11.1). Catalysed by catechol 1,2-dioxygenase: XF36_16010, XF36_28695.
  3,4-Dihydroxybenzoate => 3-Carboxy-cis,cis-muconate. 3,4-Dihydroxybenzoate + Oxygen <=> 3-Carboxy-cis,cis-muconate (R01631, EC 1.13.11.3). Catalysed by protocatechuate 3,4-dioxygenase, alpha subunit: XF36_03780; protocatechuate 3,4-dioxygenase, beta subunit: XF36_03775.
  3-Carboxy-cis,cis-muconate => 2-Carboxy-2,5-dihydro-5-oxofuran-2-acetate. 2-Carboxy-2,5-dihydro-5-oxofuran-2-acetate <=> 3-Carboxy-cis,cis-muconate (R03307, EC 5.5.1.2). Catalysed by 3-carboxy-cis,cis-muconate cycloisomerase: XF36_07960.
  2-Carboxy-2,5-dihydro-5-oxofuran-2-acetate => 2-Oxo-2,3-dihydrofuran-5-acetate. 2-Carboxy-2,5-dihydro-5-oxofuran-2-acetate <=> 2-Oxo-2,3-dihydrofuran-5-acetate + CO2 (R03470, EC 4.1.1.44). Catalysed by 4-carboxymuconolactone decarboxylase: XF36_03490, XF36_03610.
  4-Hydroxybenzoate => 3,4-Dihydroxybenzoate. 4-Hydroxybenzoate + Oxygen + NADPH + H+ <=> 3,4-Dihydroxybenzoate + NADP+ + H2O (R01298, EC 1.14.13.2). Catalysed by p-hydroxybenzoate 3-monooxygenase: XF36_03770.
  Phenol => 4-Hydroxybenzoate. 4-Hydroxybenzoate <=> Phenol + CO2 (R01238, EC 4.1.1.61). Catalysed by vanillate/4-hydroxybenzoate decarboxylase subunit D: XF36_22440.
  Cyclohexanone => epsilon-Caprolactone. Cyclohexanone + Oxygen + NADPH + H+ <=> epsilon-Caprolactone + NADP+ + H2O (R02231, EC 1.14.13.22). Catalysed by cyclohexanone monooxygenase: XF36_18620.
  epsilon-Caprolactone => 6-Hydroxyhexanoic acid. epsilon-Caprolactone + H2O <=> 6-Hydroxyhexanoic acid (R03751, EC 3.1.1.83). Catalysed by epsilon-lactone hydrolase: XF36_18485.
  4-Hydroxyphenylacetate => 3,4-Dihydroxyphenylacetate. 4-Hydroxyphenylacetate + Oxygen + NADH + H+ <=> 3,4-Dihydroxyphenylacetate + NAD+ + H2O (R02698, EC 1.14.14.9). Catalysed by 4-hydroxyphenylacetate 3-monooxygenase: XF36_28690.
  2,4-Dichlorophenol => 3,5-Dichlorocatechol. 2,4-Dichlorophenol + Oxygen + NADPH + H+ <=> 3,5-Dichlorocatechol + NADP+ + H2O (R03997, EC 1.14.13.20). Catalysed by 2,4-dichlorophenol 6-monooxygenase: XF36_06625.
  2-Chloromaleylacetate => 2-Maleylacetate. 2-Chloromaleylacetate + NADH <=> 2-Maleylacetate + NAD+ + Cl- (R05355, EC 1.3.1.32). Catalysed by maleylacetate reductase: XF36_06620.
  4-Chlorophenol => 4-Chlorocatechol. 4-Chlorophenol + Oxygen + NADPH + H+ <=> 4-Chlorocatechol + NADP+ + H2O (R05441, EC 1.14.13.20). Catalysed by 2,4-dichlorophenol 6-monooxygenase: XF36_06625.
  (4R,7R)-4-Isopropenyl-7-methyl-2-oxo-oxepanone => (3R)-6-Hydroxy-3-isopropenyl-heptanoate. (4R,7R)-4-Isopropenyl-7-methyl-2-oxo-oxepanone + H2O <=> (3R)-6-Hydroxy-3-isopropenyl-heptanoate (R06390, EC 3.1.1.83). Catalysed by epsilon-lactone hydrolase: XF36_18485.
  Phenylpropanoate => cis-3-(Carboxy-ethyl)-3,5-cyclo-hexadiene-1,2-diol. Phenylpropanoate + Oxygen + NADH + H+ <=> cis-3-(Carboxy-ethyl)-3,5-cyclo-hexadiene-1,2-diol + NAD+ (R06782, EC 1.14.12.19). Catalysed by 3-phenylpropionate/trans-cinnamate dioxygenase ferredoxin component: XF36_06485.
  2-Bromomaleylacetate => 2-Maleylacetate. 2-Bromomaleylacetate + NADH + H+ <=> 2-Maleylacetate + NAD+ + Bromide (R07781, EC 1.3.1.32). Catalysed by maleylacetate reductase: XF36_06620.
